AGORA2 Pseudomonas fluorescens A506: Ascorbate and aldarate metabolism
Organism: Pseudomonas fluorescens A506
6 reactions and 5 genes.
Reactions are grouped by the subsystem they have in other AGORA2 strains.

- L-Arabinono-1,4-lactone + Water ⇌ L-Arabinonate + proton in the cytoplasm. L-Arabinono-1,4-lactone lactonohydrolase (EC 3.1.1.15), encoded by PFLA506_RS11135. MetaNetX MNXR6260.
- L-Arabinonate ⇌ 2-Dehydro-3-deoxy-L-pentonate + Water in the cytoplasm. L-Arabinonate hydro-lyase (EC 4.2.1.25), encoded by PFLA506_RS11115. MetaNetX MNXR7632.
- D-Galactarate → 5-Dehydro-4-deoxy-D-glucarate + Water in the cytoplasm. galactarate dehydratase (EC 4.2.1.42), encoded by PFLA506_RS04200. MetaNetX MNXR2498.
- 5-Dehydro-4-deoxy-D-glucarate + proton → 2,5-Dioxopentanoate + Carbon dioxide + Water in the cytoplasm. 5-Dehydro-4-deoxy-D-glucarate hydro-lyase (decarboxylating), irreversible, encoded by PFLA506_RS04185.
- D-glucarate(2-) → 5-Dehydro-4-deoxy-D-glucarate + Water in the cytoplasm. glucarate dehydratase (EC 4.2.1.40), encoded by PFLA506_RS17635. MetaNetX MNXR2675.
- D-glucarate(2-) → 2-Dehydro-3-deoxy-D-glucarate + Water in the cytoplasm. D-glucarate hydro-lyase (EC 4.2.1.40), encoded by PFLA506_RS17635. MetaNetX MNXR17798.

Genes: PFLA506_RS11135, PFLA506_RS11115, PFLA506_RS04185, PFLA506_RS04200, PFLA506_RS17635